Pathway: Fatty acid metabolism - Thalassoglobus polymorphus
KEGG pathway tpol01212
Organism: Thalassoglobus polymorphus (Prokaryotes > Bacteria > Planctomycetota > Thalassoglobus)
Projected from a reference pathway through KEGG orthologs, so not all of it need apply to this organism.
Class: Pathway map

Fatty acid biosynthesis, elongation (module M00083, complete in this genome):
Step 1: Acetyl-[acyl-carrier protein] + Malonyl-[acyl-carrier protein] => Acetoacetyl-[acp]. Acetyl-[acyl-carrier protein] + Malonyl-[acyl-carrier protein] <=> Acetoacetyl-[acp] + CO2 + Acyl-carrier protein (R04355, EC 2.3.1.179). Catalysed by 3-oxoacyl-[acyl-carrier-protein] synthase II: fabF_1 (Mal48_09530), fabF_2 (Mal48_16780), fabF_3 (Mal48_34750), fabF_4 (Mal48_35570), fabF_5 (Mal48_45690), fabF_6 (Mal48_48790).
Step 2: Acetoacetyl-[acp] => (3R)-3-Hydroxybutanoyl-[acyl-carrier protein]. (3R)-3-Hydroxybutanoyl-[acyl-carrier protein] + NADP+ <=> Acetoacetyl-[acp] + NADPH + H+ (R04533, EC 1.1.1.100). Catalysed by 3-oxoacyl-[acyl-carrier protein] reductase: fabG_1 (Mal48_02810), fabG_6 (Mal48_27870), fabG_7 (Mal48_31240), fabG_8 (Mal48_41800).
Step 3: (3R)-3-Hydroxybutanoyl-[acyl-carrier protein] => But-2-enoyl-[acyl-carrier protein]. (3R)-3-Hydroxybutanoyl-[acyl-carrier protein] <=> But-2-enoyl-[acyl-carrier protein] + H2O (R04428, EC 4.2.1.59). Catalysed by 3-hydroxyacyl-[acyl-carrier-protein] dehydratase: fabZ_1 (Mal48_27840), fabZ_2 (Mal48_27880), fabZ_3 (Mal48_33040), fabZ_4 (Mal48_42810).
Step 4: But-2-enoyl-[acyl-carrier protein] => Butyryl-[acp]. Butyryl-[acp] + NAD+ <=> But-2-enoyl-[acyl-carrier protein] + NADH + H+ (R04429, EC 1.3.1.9). Catalysed by enoyl-[acyl-carrier protein] reductase I: fabI_1 (Mal48_12880), fabI_2 (Mal48_38400). Alternatively: Butyryl-[acp] + NADP+ <=> But-2-enoyl-[acyl-carrier protein] + NADPH + H+ (R04430, EC 1.3.1.10). Catalysed by enoyl-[acyl-carrier protein] reductase I: fabI_1, fabI_2.
Step 5: Butyryl-[acp] + Malonyl-[acyl-carrier protein] => 3-Oxohexanoyl-[acp]. Butyryl-[acp] + Malonyl-[acyl-carrier protein] <=> 3-Oxohexanoyl-[acp] + CO2 + Acyl-carrier protein (R04952, EC 2.3.1.179). Catalysed by 3-oxoacyl-[acyl-carrier-protein] synthase II: fabF_1, fabF_2, fabF_3, fabF_4, fabF_5, fabF_6.
Step 6: 3-Oxohexanoyl-[acp] => (3R)-3-Hydroxyhexanoyl-[acyl-carrier protein]. (3R)-3-Hydroxyhexanoyl-[acyl-carrier protein] + NADP+ <=> 3-Oxohexanoyl-[acp] + NADPH + H+ (R04953, EC 1.1.1.100). Catalysed by 3-oxoacyl-[acyl-carrier protein] reductase: fabG_1, fabG_6, fabG_7, fabG_8.
Step 7: (3R)-3-Hydroxyhexanoyl-[acyl-carrier protein] => trans-Hex-2-enoyl-[acp]. (3R)-3-Hydroxyhexanoyl-[acyl-carrier protein] <=> trans-Hex-2-enoyl-[acp] + H2O (R04954, EC 4.2.1.59). Catalysed by 3-hydroxyacyl-[acyl-carrier-protein] dehydratase: fabZ_1, fabZ_2, fabZ_3, fabZ_4.
Step 8: trans-Hex-2-enoyl-[acp] => Hexanoyl-[acp]. Hexanoyl-[acp] + NAD+ <=> trans-Hex-2-enoyl-[acp] + NADH + H+ (R04955, EC 1.3.1.9). Catalysed by enoyl-[acyl-carrier protein] reductase I: fabI_1, fabI_2. Alternatively: Hexanoyl-[acp] + NADP+ <=> trans-Hex-2-enoyl-[acp] + NADPH + H+ (R04956, EC 1.3.1.10). Catalysed by enoyl-[acyl-carrier protein] reductase I: fabI_1, fabI_2.
Step 9: Hexanoyl-[acp] + Malonyl-[acyl-carrier protein] => 3-Oxooctanoyl-[acp]. Hexanoyl-[acp] + Malonyl-[acyl-carrier protein] <=> 3-Oxooctanoyl-[acp] + CO2 + Acyl-carrier protein (R04957, EC 2.3.1.179). Catalysed by 3-oxoacyl-[acyl-carrier-protein] synthase II: fabF_1, fabF_2, fabF_3, fabF_4, fabF_5, fabF_6.
Step 10: 3-Oxooctanoyl-[acp] => (3R)-3-Hydroxyoctanoyl-[acyl-carrier protein]. (3R)-3-Hydroxyoctanoyl-[acyl-carrier protein] + NADP+ <=> 3-Oxooctanoyl-[acp] + NADPH + H+ (R04536, EC 1.1.1.100). Catalysed by 3-oxoacyl-[acyl-carrier protein] reductase: fabG_1, fabG_6, fabG_7, fabG_8.
Step 11: (3R)-3-Hydroxyoctanoyl-[acyl-carrier protein] => trans-Oct-2-enoyl-[acp]. (3R)-3-Hydroxyoctanoyl-[acyl-carrier protein] <=> trans-Oct-2-enoyl-[acp] + H2O (R04537, EC 4.2.1.59). Catalysed by 3-hydroxyacyl-[acyl-carrier-protein] dehydratase: fabZ_1, fabZ_2, fabZ_3, fabZ_4.
Step 12: trans-Oct-2-enoyl-[acp] => Octanoyl-[acp]. Octanoyl-[acp] + NAD+ <=> trans-Oct-2-enoyl-[acp] + NADH + H+ (R04958, EC 1.3.1.9). Catalysed by enoyl-[acyl-carrier protein] reductase I: fabI_1, fabI_2. Alternatively: Octanoyl-[acp] + NADP+ <=> trans-Oct-2-enoyl-[acp] + NADPH + H+ (R04959, EC 1.3.1.10). Catalysed by enoyl-[acyl-carrier protein] reductase I: fabI_1, fabI_2.
Step 13: Octanoyl-[acp] + Malonyl-[acyl-carrier protein] => 3-Oxodecanoyl-[acp]. Octanoyl-[acp] + Malonyl-[acyl-carrier protein] <=> 3-Oxodecanoyl-[acp] + CO2 + Acyl-carrier protein (R04960, EC 2.3.1.179). Catalysed by 3-oxoacyl-[acyl-carrier-protein] synthase II: fabF_1, fabF_2, fabF_3, fabF_4, fabF_5, fabF_6.
Step 14: 3-Oxodecanoyl-[acp] => (3R)-3-Hydroxydecanoyl-[acyl-carrier protein]. (3R)-3-Hydroxydecanoyl-[acyl-carrier protein] + NADP+ <=> 3-Oxodecanoyl-[acp] + NADPH (R04534, EC 1.1.1.100). Catalysed by 3-oxoacyl-[acyl-carrier protein] reductase: fabG_1, fabG_6, fabG_7, fabG_8.
Step 15: (3R)-3-Hydroxydecanoyl-[acyl-carrier protein] => trans-Dec-2-enoyl-[acp]. (3R)-3-Hydroxydecanoyl-[acyl-carrier protein] <=> trans-Dec-2-enoyl-[acp] + H2O (R04535, EC 4.2.1.59). Catalysed by 3-hydroxyacyl-[acyl-carrier-protein] dehydratase: fabZ_1, fabZ_2, fabZ_3, fabZ_4.
Step 16: trans-Dec-2-enoyl-[acp] => Decanoyl-[acp]. Decanoyl-[acp] + NAD+ <=> trans-Dec-2-enoyl-[acp] + NADH + H+ (R04961, EC 1.3.1.9). Catalysed by enoyl-[acyl-carrier protein] reductase I: fabI_1, fabI_2. Alternatively: Decanoyl-[acp] + NADP+ <=> trans-Dec-2-enoyl-[acp] + NADPH + H+ (R04962, EC 1.3.1.10). Catalysed by enoyl-[acyl-carrier protein] reductase I: fabI_1, fabI_2.
Step 17: Decanoyl-[acp] + Malonyl-[acyl-carrier protein] => 3-Oxododecanoyl-[acp]. Decanoyl-[acp] + Malonyl-[acyl-carrier protein] <=> 3-Oxododecanoyl-[acp] + CO2 + Acyl-carrier protein (R04963, EC 2.3.1.179). Catalysed by 3-oxoacyl-[acyl-carrier-protein] synthase II: fabF_1, fabF_2, fabF_3, fabF_4, fabF_5, fabF_6.
Step 18: 3-Oxododecanoyl-[acp] => (3R)-3-Hydroxydodecanoyl-[acyl-carrier protein]. (3R)-3-Hydroxydodecanoyl-[acyl-carrier protein] + NADP+ <=> 3-Oxododecanoyl-[acp] + NADPH + H+ (R04964, EC 1.1.1.100). Catalysed by 3-oxoacyl-[acyl-carrier protein] reductase: fabG_1, fabG_6, fabG_7, fabG_8.
Step 19: (3R)-3-Hydroxydodecanoyl-[acyl-carrier protein] => trans-Dodec-2-enoyl-[acp]. (3R)-3-Hydroxydodecanoyl-[acyl-carrier protein] <=> trans-Dodec-2-enoyl-[acp] + H2O (R04965, EC 4.2.1.59). Catalysed by 3-hydroxyacyl-[acyl-carrier-protein] dehydratase: fabZ_1, fabZ_2, fabZ_3, fabZ_4.
Step 20: trans-Dodec-2-enoyl-[acp] => Dodecanoyl-[acyl-carrier protein]. Dodecanoyl-[acyl-carrier protein] + NAD+ <=> trans-Dodec-2-enoyl-[acp] + NADH + H+ (R04724, EC 1.3.1.9). Catalysed by enoyl-[acyl-carrier protein] reductase I: fabI_1, fabI_2. Alternatively: Dodecanoyl-[acyl-carrier protein] + NADP+ <=> trans-Dodec-2-enoyl-[acp] + NADPH + H+ (R04725, EC 1.3.1.10). Catalysed by enoyl-[acyl-carrier protein] reductase I: fabI_1, fabI_2.
Step 21: Dodecanoyl-[acyl-carrier protein] + Malonyl-[acyl-carrier protein] => 3-Oxotetradecanoyl-[acp]. Dodecanoyl-[acyl-carrier protein] + Malonyl-[acyl-carrier protein] <=> 3-Oxotetradecanoyl-[acp] + CO2 + Acyl-carrier protein (R04726, EC 2.3.1.179). Catalysed by 3-oxoacyl-[acyl-carrier-protein] synthase II: fabF_1, fabF_2, fabF_3, fabF_4, fabF_5, fabF_6.
Step 22: 3-Oxotetradecanoyl-[acp] => (3R)-3-Hydroxytetradecanoyl-[acyl-carrier protein]. (3R)-3-Hydroxytetradecanoyl-[acyl-carrier protein] + NADP+ <=> 3-Oxotetradecanoyl-[acp] + NADPH + H+ (R04566, EC 1.1.1.100). Catalysed by 3-oxoacyl-[acyl-carrier protein] reductase: fabG_1, fabG_6, fabG_7, fabG_8.
Step 23: (3R)-3-Hydroxytetradecanoyl-[acyl-carrier protein] => trans-Tetradec-2-enoyl-[acp]. (3R)-3-Hydroxytetradecanoyl-[acyl-carrier protein] <=> trans-Tetradec-2-enoyl-[acp] + H2O (R04568, EC 4.2.1.59). Catalysed by 3-hydroxyacyl-[acyl-carrier-protein] dehydratase: fabZ_1, fabZ_2, fabZ_3, fabZ_4.
Step 24: trans-Tetradec-2-enoyl-[acp] => Tetradecanoyl-[acp]. Tetradecanoyl-[acp] + NAD+ <=> trans-Tetradec-2-enoyl-[acp] + NADH + H+ (R04966, EC 1.3.1.9). Catalysed by enoyl-[acyl-carrier protein] reductase I: fabI_1, fabI_2. Alternatively: Tetradecanoyl-[acp] + NADP+ <=> trans-Tetradec-2-enoyl-[acp] + NADPH + H+ (R04967, EC 1.3.1.10). Catalysed by enoyl-[acyl-carrier protein] reductase I: fabI_1, fabI_2.
Step 25: Tetradecanoyl-[acp] + Malonyl-[acyl-carrier protein] => 3-Oxohexadecanoyl-[acp]. Tetradecanoyl-[acp] + Malonyl-[acyl-carrier protein] <=> 3-Oxohexadecanoyl-[acp] + CO2 + Acyl-carrier protein (R04968, EC 2.3.1.179). Catalysed by 3-oxoacyl-[acyl-carrier-protein] synthase II: fabF_1, fabF_2, fabF_3, fabF_4, fabF_5, fabF_6.
Step 26: 3-Oxohexadecanoyl-[acp] => (3R)-3-Hydroxypalmitoyl-[acyl-carrier protein]. (3R)-3-Hydroxypalmitoyl-[acyl-carrier protein] + NADP+ <=> 3-Oxohexadecanoyl-[acp] + NADPH + H+ (R04543, EC 1.1.1.100). Catalysed by 3-oxoacyl-[acyl-carrier protein] reductase: fabG_1, fabG_6, fabG_7, fabG_8.
Step 27: (3R)-3-Hydroxypalmitoyl-[acyl-carrier protein] => trans-Hexadec-2-enoyl-[acp]. (3R)-3-Hydroxypalmitoyl-[acyl-carrier protein] <=> trans-Hexadec-2-enoyl-[acp] + H2O (R04544, EC 4.2.1.59). Catalysed by 3-hydroxyacyl-[acyl-carrier-protein] dehydratase: fabZ_1, fabZ_2, fabZ_3, fabZ_4.
Step 28: trans-Hexadec-2-enoyl-[acp] => Hexadecanoyl-[acp]. Hexadecanoyl-[acp] + NAD+ <=> trans-Hexadec-2-enoyl-[acp] + NADH + H+ (R04969, EC 1.3.1.9). Catalysed by enoyl-[acyl-carrier protein] reductase I: fabI_1, fabI_2. Alternatively: Hexadecanoyl-[acp] + NADP+ <=> trans-Hexadec-2-enoyl-[acp] + NADPH + H+ (R04970, EC 1.3.1.10). Catalysed by enoyl-[acyl-carrier protein] reductase I: fabI_1, fabI_2.

Fatty acid biosynthesis, initiation (module M00082, complete in this genome):
Step 1: Acetyl-CoA => Malonyl-CoA. ATP + Acetyl-CoA + HCO3- <=> ADP + Orthophosphate + Malonyl-CoA (R00742, EC 6.4.1.2). Catalysed by acetyl-CoA carboxylase, biotin carboxylase subunit: accC (Mal48_01110); acetyl-CoA carboxylase carboxyl transferase subunit alpha: accA (Mal48_13130); acetyl-CoA carboxylase carboxyl transferase subunit beta: accD (Mal48_05540); acetyl-CoA carboxylase biotin carboxyl carrier protein: accB (Mal48_01120).
Step 2: Malonyl-CoA => Malonyl-[acyl-carrier protein]. Malonyl-CoA + Acyl-carrier protein <=> CoA + Malonyl-[acyl-carrier protein] (R01626, EC 2.3.1.39). Catalysed by [acyl-carrier-protein] S-malonyltransferase: fabD (Mal48_09510).
Step 3: From the substrate of step 1: Acetyl-CoA => Acetyl-[acyl-carrier protein]. Reaction R01624. No gene is listed for this step.
Step 4: Acetyl-[acyl-carrier protein] + Malonyl-[acyl-carrier protein] => Acetoacetyl-[acp]. Reaction R04355 (fabF_1, fabF_2, fabF_3, fabF_4, fabF_5, fabF_6), as in step 1 of module M00083.
Alternative to steps 3-4: Acetyl-CoA + Malonyl-[acyl-carrier protein] => Acetoacetyl-[acp]. Acetyl-CoA + Malonyl-[acyl-carrier protein] <=> Acetoacetyl-[acp] + CoA + CO2 (R10707, EC 2.3.1.180). Catalysed by 3-oxoacyl-[acyl-carrier-protein] synthase III: fabH_1 (Mal48_02890).

Further reactions:
3-Oxohexanoyl-CoA <=> Butanoyl-CoA + Acetyl-CoA. Acetyl-CoA + Butanoyl-CoA <=> CoA + 3-Oxohexanoyl-CoA (R01177, EC 2.3.1.9). Catalysed by acetyl-CoA C-acetyltransferase: thlA (Mal48_44610).
Acetoacetyl-CoA <=> Acetyl-CoA. 2 Acetyl-CoA <=> CoA + Acetoacetyl-CoA (R00238, EC 2.3.1.9). Catalysed by acetyl-CoA C-acetyltransferase: thlA.
Hexadecanoyl-[acp] => 3-Oxostearoyl-[acp]. Hexadecanoyl-[acp] + Malonyl-[acyl-carrier protein] <=> 3-Oxostearoyl-[acp] + Acyl-carrier protein + CO2 (R07762, EC 2.3.1.179). Catalysed by 3-oxoacyl-[acyl-carrier-protein] synthase II: fabF_1, fabF_2, fabF_3, fabF_4, fabF_5, fabF_6.
3-Oxostearoyl-[acp] => (3R)-3-Hydroxyoctadecanoyl-[acyl-carrier protein]. 3-Oxostearoyl-[acp] + NADPH + H+ <=> (3R)-3-Hydroxyoctadecanoyl-[acyl-carrier protein] + NADP+ (R07763, EC 1.1.1.100). Catalysed by 3-oxoacyl-[acyl-carrier protein] reductase: fabG_1, fabG_6, fabG_7, fabG_8.
(3R)-3-Hydroxyoctadecanoyl-[acyl-carrier protein] => (2E)-Octadecenoyl-[acp]. (3R)-3-Hydroxyoctadecanoyl-[acyl-carrier protein] <=> (2E)-Octadecenoyl-[acp] + H2O (R07764, EC 2.3.1.-, 4.2.1.-). Catalysed by 3-hydroxyacyl-[acyl-carrier-protein] dehydratase: fabZ_1, fabZ_2, fabZ_3, fabZ_4.
(2E)-Octadecenoyl-[acp] => Octadecanoyl-[acyl-carrier protein]. (2E)-Octadecenoyl-[acp] + NADH + H+ <=> Octadecanoyl-[acyl-carrier protein] + NAD+ (R07765, EC 1.3.1.9). Catalysed by enoyl-[acyl-carrier protein] reductase I: fabI_1, fabI_2.
Links Stearoyl-CoA and Oleoyl-CoA. Stearoyl-CoA + 2 Ferrocytochrome b5 + Oxygen + 2 H+ <=> Oleoyl-CoA + 2 Ferricytochrome b5 + 2 H2O (R02222, EC 1.14.19.1). Catalysed by stearoyl-CoA desaturase (Delta-9 desaturase): Mal48_20140, Mal48_33160.

Modules complete in this genome:
Fatty acid biosynthesis, initiation (M00082)
Fatty acid biosynthesis, elongation (M00083)
